Cardiolipin Biosynthesis CL(18:2(9Z,12Z)/18:0/18:0/16:0) (SMP0217244)

Organism: Homo sapiens
Category: Metabolite Pathway / Metabolic

Summary:
Cardiolipin (CL) is an important component of the inner mitochondrial membrane where it constitutes about 20% of the total lipid composition. It is essential for the optimal function of numerous enzymes that are involved in mitochondrial energy metabolism (Wikipedia). Cardiolipin biosynthesis occurs mainly in the mitochondria, but there also exists an alternative synthesis route for CDP-diacylglycerol that takes place in the endoplasmic reticulum. This second route may supplement this pathway. All membrane-localized enzymes are coloured dark green in the image. First, dihydroxyacetone phosphate (or glycerone phosphate) from glycolysis is used by the cytosolic enzyme glycerol-3-phosphate dehydrogenase [NAD(+)] to synthesize sn-glycerol 3-phosphate. Second, the mitochondrial outer membrane enzyme glycerol-3-phosphate acyltransferase esterifies an acyl-group to the sn-1 position of sn-glycerol 3-phosphate to form 1-acyl-sn-glycerol 3-phosphate (lysophosphatidic acid or LPA). Third, the enzyme 1-acyl-sn-glycerol-3-phosphate acyltransferase converts LPA into phosphatidic acid (PA or 1,2-diacyl-sn-glycerol 3-phosphate) by esterifying an acyl-group to the sn-2 position of the glycerol backbone. PA is then transferred to the inner mitochondrial membrane to continue cardiolipin synthesis. Fourth, magnesium-dependent phosphatidate cytidylyltransferase catalyzes the conversion of PA into CDP-diacylglycerol. Fifth, CDP-diacylglycerol--glycerol-3-phosphate 3-phosphatidyltransferase synthesizes phosphatidylglycerophosphate (PGP). Sixth, phosphatidylglycerophosphatase and protein-tyrosine phosphatase dephosphorylates PGP to form phosphatidylglycerol (PG). Last, cardiolipin synthase catalyzes the synthesis of cardiolipin by transferring a phosphatidyl group from a second CDP-diacylglycerol to PG. It requires a divalent metal cation cofactor.

References:
PMID 16678169, PMID 21173190, PMID 22409430, PMID 18238778, PMID 16460752, PMID 24549054, PMID 7772607, PMID 14702039, PMID 17974005